Pathway: Biosynthesis of cofactors - Rahnella aquatilis HX2 (part 2 of 2)
KEGG pathway raa01240
Organism: Rahnella aquatilis HX2 (Prokaryotes > Bacteria > Enterobacteria > Rahnella)
Projected from a reference pathway through KEGG orthologs, so not all of it need apply to this organism.

## Pantothenate biosynthesis, valine/L-aspartate => pantothenate (module M00119, complete in this genome)
2. 3-Methyl-2-oxobutanoic acid => 2-Dehydropantoate. 5,10-Methylenetetrahydrofolate + 3-Methyl-2-oxobutanoic acid + H2O <=> Tetrahydrofolate + 2-Dehydropantoate (R01226, EC 2.1.2.11). Catalysed by 3-methyl-2-oxobutanoate hydroxymethyltransferase: panB (Q7S_18465).
3. 2-Dehydropantoate => (R)-Pantoate. (R)-Pantoate + NADP+ <=> 2-Dehydropantoate + NADPH + H+ (R02472, EC 1.1.1.169). Catalysed by 2-dehydropantoate 2-reductase: Q7S_16955, Q7S_23756, Q7S_24331.
4. New starting compound: L-Aspartate => beta-Alanine. L-Aspartate <=> beta-Alanine + CO2 (R00489, EC 4.1.1.11). Catalysed by aspartate 1-decarboxylase: Q7S_18475.
5. (R)-Pantoate + beta-Alanine => Pantothenate. ATP + (R)-Pantoate + beta-Alanine <=> AMP + Diphosphate + Pantothenate (R02473, EC 6.3.2.1). Catalysed by pantoate--beta-alanine ligase: panC (Q7S_18470).

## Coenzyme A biosynthesis, pantothenate => CoA (module M00120, complete in this genome)
1. Pantothenate => D-4'-Phosphopantothenate. ATP + Pantothenate <=> ADP + D-4'-Phosphopantothenate (R03018, EC 2.7.1.33). Catalysed by type I pantothenate kinase: Q7S_21045.
2. D-4'-Phosphopantothenate => (R)-4'-Phosphopantothenoyl-L-cysteine. CTP + D-4'-Phosphopantothenate + L-Cysteine <=> CMP + Diphosphate + (R)-4'-Phosphopantothenoyl-L-cysteine (R04231, EC 6.3.2.5). Catalysed by phosphopantothenoylcysteine decarboxylase / phosphopantothenate---cysteine ligase: Q7S_22135.
3. (R)-4'-Phosphopantothenoyl-L-cysteine => Pantetheine 4'-phosphate. (R)-4'-Phosphopantothenoyl-L-cysteine <=> Pantetheine 4'-phosphate + CO2 (R03269, EC 4.1.1.36). Catalysed by phosphopantothenoylcysteine decarboxylase / phosphopantothenate---cysteine ligase: Q7S_22135.
4. Pantetheine 4'-phosphate => Dephospho-CoA. ATP + Pantetheine 4'-phosphate <=> Diphosphate + Dephospho-CoA (R03035, EC 2.7.7.3). Catalysed by pantetheine-phosphate adenylyltransferase: coaD (Q7S_22110).
5. Dephospho-CoA => CoA. ATP + Dephospho-CoA <=> ADP + CoA (R00130, EC 2.7.1.24). Catalysed by dephospho-CoA kinase: coaE (Q7S_18930).

## Biotin biosynthesis, pimeloyl-ACP/CoA => biotin (module M00123, complete in this genome)
1. Pimeloyl-[acyl-carrier protein] => 8-Amino-7-oxononanoate. Pimeloyl-[acyl-carrier protein] + L-Alanine <=> 8-Amino-7-oxononanoate + Acyl-carrier protein + CO2 (R10124, EC 2.3.1.47). Catalysed by 8-amino-7-oxononanoate synthase: Q7S_15610.
2. New starting compound: Pimeloyl-CoA => 8-Amino-7-oxononanoate. Pimeloyl-CoA + L-Alanine <=> 8-Amino-7-oxononanoate + CoA + CO2 (R03210, EC 2.3.1.47). Catalysed by 8-amino-7-oxononanoate synthase: Q7S_15610.
3. 8-Amino-7-oxononanoate => 7,8-Diaminononanoate. S-Adenosyl-L-methionine + 8-Amino-7-oxononanoate <=> S-Adenosyl-4-methylthio-2-oxobutanoate + 7,8-Diaminononanoate (R03231, EC 2.6.1.62). Catalysed by adenosylmethionine---8-amino-7-oxononanoate aminotransferase: Q7S_15620.
4. 7,8-Diaminononanoate => Dethiobiotin. ATP + 7,8-Diaminononanoate + CO2 <=> ADP + Orthophosphate + Dethiobiotin (R03182, EC 6.3.3.3). Catalysed by dethiobiotin synthetase: Q7S_10800, bioD (Q7S_15600).
5. Dethiobiotin => Biotin. Dethiobiotin + Sulfur donor + 2 S-Adenosyl-L-methionine + 2 e- + 2 H+ <=> Biotin + 2 L-Methionine + 2 5'-Deoxyadenosine (R01078, EC 2.8.1.6). Catalysed by biotin synthase: Q7S_15615.

## Molybdenum cofactor biosynthesis, GTP => molybdenum cofactor (module M00880, complete in this genome)
1. GTP => (8S)-3',8-Cyclo-7,8-dihydroguanosine 5'-triphosphate. GTP + S-Adenosyl-L-methionine + Reduced acceptor <=> (8S)-3',8-Cyclo-7,8-dihydroguanosine 5'-triphosphate + 5'-Deoxyadenosine + L-Methionine + Acceptor (R09394, EC 4.1.99.22). Catalysed by GTP 3',8-cyclase: moaA (Q7S_15570).
2. (8S)-3',8-Cyclo-7,8-dihydroguanosine 5'-triphosphate => Precursor Z. (8S)-3',8-Cyclo-7,8-dihydroguanosine 5'-triphosphate + H2O <=> Precursor Z + Diphosphate (R11372, EC 4.6.1.17). Catalysed by cyclic pyranopterin monophosphate synthase: Q7S_15560.
3. Precursor Z => Molybdopterin. Precursor Z + 2 Thiocarboxy-[sulfur-carrier protein] <=> Molybdopterin + 2 Sulfur-carrier protein (R09395, EC 2.8.1.12). Catalysed by molybdopterin synthase catalytic subunit: moaE (Q7S_15550).
4. Molybdopterin => Adenylated molybdopterin. ATP + Molybdopterin <=> Diphosphate + Adenylated molybdopterin (R09726, EC 2.7.7.75). Catalysed by molybdopterin adenylyltransferase: Q7S_15565; molybdopterin adenylyltransferase: mogA (Q7S_19315).
5. Adenylated molybdopterin => Molybdoenzyme molybdenum cofactor. Adenylated molybdopterin + Molybdate <=> Molybdoenzyme molybdenum cofactor + AMP + H2O (R09735, EC 2.10.1.1). Catalysed by molybdopterin molybdotransferase: Q7S_06760.

## Adenine ribonucleotide biosynthesis, IMP => ADP,ATP (module M00049, complete in this genome)
1. IMP => N6-(1,2-Dicarboxyethyl)-AMP. GTP + IMP + L-Aspartate <=> GDP + Orthophosphate + N6-(1,2-Dicarboxyethyl)-AMP (R01135, EC 6.3.4.4). Catalysed by adenylosuccinate synthase: Q7S_02155.
2. N6-(1,2-Dicarboxyethyl)-AMP => AMP. N6-(1,2-Dicarboxyethyl)-AMP <=> Fumarate + AMP (R01083, EC 4.3.2.2). Catalysed by adenylosuccinate lyase: Q7S_14750.
3. AMP => ADP. ATP + AMP <=> 2 ADP (R00127, EC 2.7.4.3). Catalysed by adenylate kinase: adk (Q7S_16675).
4. ADP => ATP. ATP + NDP <=> ADP + Nucleoside triphosphate (R00331, EC 2.7.4.6). Catalysed by nucleoside-diphosphate kinase: ndk.

## Lipoic acid biosynthesis, plants and bacteria, octanoyl-ACP => dihydrolipoyl-E2/H (module M00881, complete in this genome)
1. Octanoyl-[acp] => [Lipoyl-carrier protein E2]-N6-octanoyl-L-lysine. Octanoyl-[acp] + Lipoyl-carrier protein E2 <=> [Lipoyl-carrier protein E2]-N6-octanoyl-L-lysine + Acyl-carrier protein (R12427, EC 2.3.1.181). Catalysed by lipoyl(octanoyl) transferase: Q7S_16205.
2. [Lipoyl-carrier protein E2]-N6-octanoyl-L-lysine => Enzyme N6-(dihydrolipoyl)lysine. [Lipoyl-carrier protein E2]-N6-octanoyl-L-lysine + [Fe-S] cluster scaffold protein carrying a [4Fe-4S]2+ cluster + 2 S-Adenosyl-L-methionine + 2 Reduced [2Fe-2S] ferredoxin + 8 H+ <=> Enzyme N6-(dihydrolipoyl)lysine + [Fe-S] cluster scaffold protein + 2 Hydrogen sulfide + 4 Fe2+ + 2 L-Methionine + 2 5'-Deoxyadenosine + 2 Oxidized [2Fe-2S] ferredoxin (R12423, EC 2.8.1.8). Catalysed by lipoyl synthase: Q7S_16215.
3. From the substrate of step 1: Octanoyl-[acp] => [Glycine cleavage system H]-N6-octanoyl-L-lysine. Octanoyl-[acp] + Glycine cleavage system H <=> [Glycine cleavage system H]-N6-octanoyl-L-lysine + Acyl-carrier protein (R12428, EC 2.3.1.181). Catalysed by lipoyl(octanoyl) transferase: Q7S_16205.
4. [Glycine cleavage system H]-N6-octanoyl-L-lysine => Dihydrolipoylprotein. [Glycine cleavage system H]-N6-octanoyl-L-lysine + [Fe-S] cluster scaffold protein carrying a [4Fe-4S]2+ cluster + 2 S-Adenosyl-L-methionine + 2 Reduced [2Fe-2S] ferredoxin + 8 H+ <=> Dihydrolipoylprotein + [Fe-S] cluster scaffold protein + 2 Hydrogen sulfide + 4 Fe2+ + 2 L-Methionine + 2 5'-Deoxyadenosine + 2 Oxidized [2Fe-2S] ferredoxin (R12424, EC 2.8.1.8). Catalysed by lipoyl synthase: Q7S_16215.

## Glutathione biosynthesis, glutamate => glutathione (module M00118, complete in this genome)
1. L-Glutamate => gamma-L-Glutamyl-L-cysteine. ATP + L-Glutamate + L-Cysteine <=> ADP + Orthophosphate + gamma-L-Glutamyl-L-cysteine (R00894, EC 6.3.2.2). Catalysed by glutamate---cysteine ligase: Q7S_03225.
2. gamma-L-Glutamyl-L-cysteine => Glutathione. ATP + gamma-L-Glutamyl-L-cysteine + Glycine <=> ADP + Orthophosphate + Glutathione (R00497, EC 6.3.2.3). Catalysed by glutathione synthase: Q7S_17850.

## Pimeloyl-ACP biosynthesis, BioC-BioH pathway, malonyl-ACP => pimeloyl-ACP (module M00572, partly present)
1. Malonyl-[acyl-carrier protein] => Malonyl-[acp] methyl ester. S-Adenosyl-L-methionine + Malonyl-[acyl-carrier protein] <=> S-Adenosyl-L-homocysteine + Malonyl-[acp] methyl ester (R09543, EC 2.1.1.197). Catalysed by malonyl-CoA O-methyltransferase: Q7S_15605.
2. Malonyl-[acp] methyl ester => 3-Ketoglutaryl-[acp] methyl ester. Malonyl-[acp] methyl ester + Malonyl-[acyl-carrier protein] <=> 3-Ketoglutaryl-[acp] methyl ester + CO2 + Acyl-carrier protein (R10115, EC 2.3.1.179, 2.3.1.41). Catalysed by 3-oxoacyl-[acyl-carrier-protein] synthase I: Q7S_04290, Q7S_05825; 3-oxoacyl-[acyl-carrier-protein] synthase II: Q7S_04305, Q7S_14900, Q7S_22175.
3. 3-Ketoglutaryl-[acp] methyl ester => 3-Hydroxyglutaryl-[acp] methyl ester. 3-Ketoglutaryl-[acp] methyl ester + NADPH + H+ <=> 3-Hydroxyglutaryl-[acp] methyl ester + NADP+ (R10116, EC 1.1.1.100). Catalysed by 3-oxoacyl-[acyl-carrier protein] reductase: fabG (Q7S_04300), Q7S_08090, Q7S_10520, fabG (Q7S_14910), Q7S_20605.
4. 3-Hydroxyglutaryl-[acp] methyl ester => Enoylglutaryl-[acp] methyl ester. 3-Hydroxyglutaryl-[acp] methyl ester <=> Enoylglutaryl-[acp] methyl ester + H2O (R10117, EC 4.2.1.59). Catalysed by 3-hydroxyacyl-[acyl-carrier-protein] dehydratase: fabZ (Q7S_04120).
5. Enoylglutaryl-[acp] methyl ester => Glutaryl-[acp] methyl ester. Reaction R10118. No gene is listed for this step.
6. Glutaryl-[acp] methyl ester => 3-Ketopimeloyl-[acp] methyl ester. Glutaryl-[acp] methyl ester + Malonyl-[acyl-carrier protein] <=> 3-Ketopimeloyl-[acp] methyl ester + CO2 + Acyl-carrier protein (R10119, EC 2.3.1.179, 2.3.1.41). Catalysed by 3-oxoacyl-[acyl-carrier-protein] synthase I: Q7S_04290, Q7S_05825; 3-oxoacyl-[acyl-carrier-protein] synthase II: Q7S_04305, Q7S_14900, Q7S_22175.
7. 3-Ketopimeloyl-[acp] methyl ester => 3-Hydroxypimeloyl-[acp] methyl ester. 3-Ketopimeloyl-[acp] methyl ester + NADPH + H+ <=> 3-Hydroxypimeloyl-[acp] methyl ester + NADP+ (R10120, EC 1.1.1.100). Catalysed by 3-oxoacyl-[acyl-carrier protein] reductase: fabG, Q7S_08090, Q7S_10520, Q7S_20605.
8. 3-Hydroxypimeloyl-[acp] methyl ester => Enoylpimeloyl-[acp] methyl ester. 3-Hydroxypimeloyl-[acp] methyl ester <=> Enoylpimeloyl-[acp] methyl ester + H2O (R10121, EC 4.2.1.59). Catalysed by 3-hydroxyacyl-[acyl-carrier-protein] dehydratase: fabZ.
9. Enoylpimeloyl-[acp] methyl ester => Pimeloyl-[acyl-carrier protein] methyl ester. Reaction R10122. No gene is listed for this step.
10. Pimeloyl-[acyl-carrier protein] methyl ester => Pimeloyl-[acyl-carrier protein]. Pimeloyl-[acyl-carrier protein] methyl ester + H2O <=> Pimeloyl-[acyl-carrier protein] + Methanol (R09725, EC 3.1.1.85). Catalysed by pimeloyl-[acyl-carrier protein] methyl ester esterase: Q7S_01135.

## Cobalamin biosynthesis, cobyrinate a,c-diamide => cobalamin (module M00122, partly present)
1. Cob(II)yrinate a,c diamide => Adenosyl cobyrinate a,c diamide. 2 ATP + 2 Cob(II)yrinate a,c diamide + [Reduced NADPH---hemoprotein reductase] <=> 2 Triphosphate + 2 Adenosyl cobyrinate a,c diamide + [Oxidized NADPH---hemoprotein reductase] (R12184, EC 2.5.1.17). Catalysed by cob(I)alamin adenosyltransferase: Q7S_12990.
2. Adenosyl cobyrinate a,c diamide => Adenosyl cobyrinate hexaamide. Reaction R05225. No gene is listed for this step.
3. Adenosyl cobyrinate hexaamide => Adenosyl cobinamide. Reaction R07302. No gene is listed for this step.
4. Adenosyl cobinamide => Adenosyl cobinamide phosphate. Adenosyl cobinamide + ATP <=> Adenosyl cobinamide phosphate + ADP (R05221, EC 2.7.1.156). Catalysed by adenosylcobinamide kinase / adenosylcobinamide-phosphate guanylyltransferase: cobU (Q7S_13010). Alternatively: Adenosyl cobinamide + GTP <=> Adenosyl cobinamide phosphate + GDP (R06558, EC 2.7.1.156). Catalysed by adenosylcobinamide kinase / adenosylcobinamide-phosphate guanylyltransferase: cobU.
5. Adenosyl cobinamide phosphate => Adenosine-GDP-cobinamide. Adenosyl cobinamide phosphate + GTP <=> Adenosine-GDP-cobinamide + Diphosphate (R05222, EC 2.7.7.62). Catalysed by adenosylcobinamide kinase / adenosylcobinamide-phosphate guanylyltransferase: cobU.
6. New starting compound: Dimethylbenzimidazole => N1-(5-Phospho-alpha-D-ribosyl)-5,6-dimethylbenzimidazole. Nicotinate D-ribonucleotide + Dimethylbenzimidazole <=> Nicotinate + N1-(5-Phospho-alpha-D-ribosyl)-5,6-dimethylbenzimidazole + H+ (R04148, EC 2.4.2.21). Catalysed by nicotinate-nucleotide--dimethylbenzimidazole phosphoribosyltransferase: cobT (Q7S_12995).
7. N1-(5-Phospho-alpha-D-ribosyl)-5,6-dimethylbenzimidazole => alpha-Ribazole. N1-(5-Phospho-alpha-D-ribosyl)-5,6-dimethylbenzimidazole + H2O <=> alpha-Ribazole + Orthophosphate (R04594, EC 3.1.3.73). Catalysed by alpha-ribazole phosphatase: Q7S_13000.
8. Adenosine-GDP-cobinamide + alpha-Ribazole => Cobamide coenzyme. Cobamide coenzyme + GMP <=> Adenosine-GDP-cobinamide + alpha-Ribazole (R05223, EC 2.7.8.26). Catalysed by adenosylcobinamide-GDP ribazoletransferase: cobS (Q7S_13005).

## Pyridoxal phosphate biosynthesis, erythrose-4P => pyridoxal-P (module M00124, partly present)
1. D-Erythrose 4-phosphate <=> 4-Phospho-D-erythronate. D-Erythrose 4-phosphate + NAD+ + H2O <=> 4-Phospho-D-erythronate + NADH + H+ (R01825, EC 1.2.1.72). Catalysed by D-erythrose 4-phosphate dehydrogenase: Q7S_17740.
2. 4-Phospho-D-erythronate <=> 2-Oxo-3-hydroxy-4-phosphobutanoate. Reaction R04210. No gene is listed for this step.
3. 2-Oxo-3-hydroxy-4-phosphobutanoate <=> O-Phospho-4-hydroxy-L-threonine. O-Phospho-4-hydroxy-L-threonine + 2-Oxoglutarate <=> 2-Oxo-3-hydroxy-4-phosphobutanoate + L-Glutamate (R05085, EC 2.6.1.52). Catalysed by phosphoserine aminotransferase: Q7S_07275, Q7S_16430.
4. O-Phospho-4-hydroxy-L-threonine => 2-Amino-3-oxo-4-phosphonooxybutyrate. O-Phospho-4-hydroxy-L-threonine + NAD+ <=> 2-Amino-3-oxo-4-phosphonooxybutyrate + NADH + H+ (R05681, EC 1.1.1.262). Catalysed by 4-hydroxythreonine-4-phosphate dehydrogenase: pdxA (Q7S_19175).
5. 2-Amino-3-oxo-4-phosphonooxybutyrate => 3-Amino-2-oxopropyl phosphate. 2-Amino-3-oxo-4-phosphonooxybutyrate <=> 3-Amino-2-oxopropyl phosphate + CO2 (R07406, EC 1.1.1.262). Catalysed by 4-hydroxythreonine-4-phosphate dehydrogenase: pdxA.
6. 3-Amino-2-oxopropyl phosphate => Pyridoxine phosphate. 3-Amino-2-oxopropyl phosphate + 1-Deoxy-D-xylulose 5-phosphate <=> Pyridoxine phosphate + Orthophosphate + 2 H2O (R05838, EC 2.6.99.2). Catalysed by pyridoxine 5-phosphate synthase: Q7S_17275.
7. Pyridoxine phosphate => Pyridoxal phosphate. Pyridoxine phosphate + Oxygen <=> Hydrogen peroxide + Pyridoxal phosphate (R00278, EC 1.4.3.5). Catalysed by pyridoxamine 5'-phosphate oxidase: Q7S_13785.

## C1-unit interconversion, prokaryotes (module M00140, partly present)
1. Tetrahydrofolate => 5,10-Methylenetetrahydrofolate. 5,10-Methylenetetrahydrofolate + Glycine + H2O <=> Tetrahydrofolate + L-Serine (R00945, EC 2.1.2.1). Catalysed by glycine hydroxymethyltransferase: glyA (Q7S_04910).
2. 5,10-Methylenetetrahydrofolate <=> 5,10-Methenyltetrahydrofolate. 5,10-Methylenetetrahydrofolate + NADP+ <=> 5,10-Methenyltetrahydrofolate + NADPH (R01220, EC 1.5.1.5). Catalysed by methylenetetrahydrofolate dehydrogenase (NADP+) / methenyltetrahydrofolate cyclohydrolase: Q7S_16370.
3. 5,10-Methenyltetrahydrofolate <=> 10-Formyltetrahydrofolate. 5,10-Methenyltetrahydrofolate + H2O <=> 10-Formyltetrahydrofolate + H+ (R01655, EC 3.5.4.9). Catalysed by methylenetetrahydrofolate dehydrogenase (NADP+) / methenyltetrahydrofolate cyclohydrolase: Q7S_16370.
4. 10-Formyltetrahydrofolate => Tetrahydrofolate. Reaction R00943. No gene is listed for this step.

## Further reactions
* Coproporphyrin III => Fe-coproporphyrin III. Fe-coproporphyrin III + 2 H+ <=> Coproporphyrin III + Fe2+ (R11329, EC 4.99.1.9). Catalysed by protoporphyrin/coproporphyrin ferrochelatase: hemH.
* D-Fructose 6-phosphate => D-Mannose 6-phosphate. D-Mannose 6-phosphate <=> D-Fructose 6-phosphate (R00772, EC 5.3.1.8). Catalysed by mannose-6-phosphate isomerase: Q7S_11160.
* D-Glucose 1-phosphate => UDP-glucose. UTP + D-Glucose 1-phosphate <=> Diphosphate + UDP-glucose (R00289, EC 2.7.7.9). Catalysed by UTP--glucose-1-phosphate uridylyltransferase: Q7S_08520.
* UDP-glucose => UDP-glucuronate. UDP-glucose + H2O + 2 NAD+ <=> UDP-glucuronate + 2 NADH + 2 H+ (R00286, EC 1.1.1.22). Catalysed by UDPglucose 6-dehydrogenase: Q7S_13180.
* Thiamin monophosphate => Thiamine. Thiamin monophosphate + H2O <=> Thiamine + Orthophosphate (R02135, EC 3.1.3.1). Catalysed by alkaline phosphatase: Q7S_09955.
* (2R)-O-Phospho-3-sulfolactate => (2R)-3-Sulfolactate. (2R)-O-Phospho-3-sulfolactate + H2O <=> (2R)-3-Sulfolactate + Orthophosphate (R05789, EC 3.1.3.71). Catalysed by 2-phosphosulfolactate phosphatase: Q7S_22911.
* 8-Amino-7-(carboxyamino)nonanoate => Dethiobiotin. 8-Amino-7-(carboxyamino)nonanoate + ATP <=> Dethiobiotin + ADP + Orthophosphate (R12934, EC 6.3.3.3). Catalysed by dethiobiotin synthetase: Q7S_10800, bioD.
* Chorismate => 4-Amino-4-deoxychorismate. Chorismate + L-Glutamine <=> 4-Amino-4-deoxychorismate + L-Glutamate (R01716, EC 2.6.1.85). Catalysed by para-aminobenzoate synthetase component II: Q7S_01410; para-aminobenzoate synthetase component I: Q7S_14585.
* 4-Amino-4-deoxychorismate => 4-Aminobenzoate. 4-Amino-4-deoxychorismate <=> 4-Aminobenzoate + Pyruvate (R05553, EC 4.1.3.38). Catalysed by 4-amino-4-deoxychorismate lyase: Q7S_14895.
* Phylloquinone => Phylloquinol. Phylloquinone + NADH + H+ <=> Phylloquinol + NAD+ (R03816, EC 1.6.5.2). Catalysed by NAD(P)H dehydrogenase (quinone): Q7S_05065; NAD(P)H dehydrogenase (quinone): Q7S_10025; NAD(P)H dehydrogenase (quinone): Q7S_23726.
* Heme => Heme O. Heme + H2O + trans,trans-Farnesyl diphosphate <=> Heme O + Diphosphate (R07411, EC 2.5.1.141). Catalysed by heme o synthase: Q7S_16935.
* GTP => 7,8-Dihydroneopterin 3'-triphosphate. GTP + H2O <=> 7,8-Dihydroneopterin 3'-triphosphate + Formate (R00424, EC 3.5.4.16). Catalysed by GTP cyclohydrolase IA: folE.
* 7,8-Dihydroneopterin 3'-triphosphate => 6-Pyruvoyltetrahydropterin. 7,8-Dihydroneopterin 3'-triphosphate <=> 6-Pyruvoyltetrahydropterin + Triphosphate (R04286, EC 4.2.3.12). Catalysed by 6-pyruvoyltetrahydropterin/6-carboxytetrahydropterin synthase: Q7S_03075.
* 4-Methyl-5-(2-phosphooxyethyl)thiazole + 4-Amino-5-hydroxymethyl-2-methylpyrimidine diphosphate => Thiamin monophosphate. 4-Amino-5-hydroxymethyl-2-methylpyrimidine diphosphate + 4-Methyl-5-(2-phosphooxyethyl)thiazole <=> Diphosphate + Thiamin monophosphate (R03223, EC 2.5.1.3). Catalysed by thiamine-phosphate pyrophosphorylase: Q7S_20970.
* Menaquinone => Menaquinol. Menaquinone + H+ + NADH <=> Menaquinol + NAD+ (R02964, EC 1.6.5.2). Catalysed by NAD(P)H dehydrogenase (quinone): Q7S_05065; NAD(P)H dehydrogenase (quinone): Q7S_10025; NAD(P)H dehydrogenase (quinone): Q7S_23726.
* NAD+ => NADP+. ATP + NAD+ <=> ADP + NADP+ (R00104, EC 2.7.1.23). Catalysed by NAD+ kinase: ppnK (Q7S_17360).
* Dihydrofolate <=> Folate. Dihydrofolate + NAD+ <=> Folate + NADH + H+ (R02235, EC 1.5.1.3). Catalysed by dihydrofolate reductase: folA.
* Folate => Tetrahydrofolate. Tetrahydrofolate + 2 NAD+ <=> Folate + 2 NADH + 2 H+ (R00937, EC 1.5.1.3). Catalysed by dihydrofolate reductase: folA.
* Tetrahydrofolate <=> THF-L-glutamate. ATP + Tetrahydrofolate + L-Glutamate <=> ADP + Orthophosphate + THF-L-glutamate (R00942, EC 6.3.2.17). Catalysed by dihydrofolate synthase / folylpolyglutamate synthase: Q7S_05905.
* Folate => Tetrahydrofolate. Tetrahydrofolate + 2 NADP+ <=> Folate + 2 NADPH + 2 H+ (R00940, EC 1.5.1.3). Catalysed by dihydrofolate reductase: folA.
* Dihydrofolate <=> Folate. Dihydrofolate + NADP+ <=> Folate + NADPH + H+ (R02236, EC 1.5.1.3). Catalysed by dihydrofolate reductase: folA.
* UDP-glucuronate <=> UDP-D-galacturonate (R01385, EC 5.1.3.6). Catalysed by UDP-glucuronate 4-epimerase: Q7S_13175.
* 4-Amino-5-hydroxymethyl-2-methylpyrimidine => 4-Amino-2-methyl-5-(phosphooxymethyl)pyrimidine. ATP + 4-Amino-5-hydroxymethyl-2-methylpyrimidine <=> ADP + 4-Amino-2-methyl-5-(phosphooxymethyl)pyrimidine (R03471, EC 2.7.1.49). Catalysed by hydroxymethylpyrimidine/phosphomethylpyrimidine kinase: Q7S_05090.
* 5-(2-Hydroxyethyl)-4-methylthiazole => 4-Methyl-5-(2-phosphooxyethyl)thiazole. ATP + 5-(2-Hydroxyethyl)-4-methylthiazole <=> ADP + 4-Methyl-5-(2-phosphooxyethyl)thiazole (R04448, EC 2.7.1.50). Catalysed by hydroxyethylthiazole kinase: Q7S_05085.
* Enzyme N6-(dihydrolipoyl)lysine <=> Enzyme N6-(lipoyl)lysine. Enzyme N6-(dihydrolipoyl)lysine + NAD+ <=> Enzyme N6-(lipoyl)lysine + NADH + H+ (R07618, EC 1.8.1.4). Catalysed by dihydrolipoyl dehydrogenase: Q7S_18855.
* Pyridoxal <=> Pyridoxal phosphate. ATP + Pyridoxal <=> ADP + Pyridoxal phosphate (R00174, EC 2.7.1.35). Catalysed by pyridoxine kinase: Q7S_13775.
* L-Methionine => S-Adenosyl-L-methionine. Orthophosphate + Diphosphate + S-Adenosyl-L-methionine <=> ATP + L-Methionine + H2O (R00177, EC 2.5.1.6). Catalysed by S-adenosylmethionine synthetase: Q7S_17795.
* Nicotinamide => Nicotinate. Nicotinamide + H2O <=> Nicotinate + Ammonia (R01268, EC 3.5.1.19). Catalysed by nicotinamidase/pyrazinamidase: Q7S_10405.
* Nicotinate => Nicotinate D-ribonucleotide. Nicotinate D-ribonucleotide + Diphosphate + ADP + Orthophosphate <=> Nicotinate + 5-Phospho-alpha-D-ribose 1-diphosphate + ATP + H2O + H+ (R01724, EC 6.3.4.21). Catalysed by nicotinate phosphoribosyltransferase: Q7S_07400.
* Cob(I)alamin => Cobamide coenzyme. ATP + Cob(I)alamin <=> Triphosphate + Cobamide coenzyme (R01492, EC 2.5.1.17). Catalysed by cob(I)alamin adenosyltransferase: Q7S_12990.
* Pyridoxine <=> Pyridoxine phosphate. ATP + Pyridoxine <=> ADP + Pyridoxine phosphate (R01909, EC 2.7.1.35). Catalysed by pyridoxine kinase: Q7S_13775.
* L-Cysteine => [Enzyme]-S-sulfanylcysteine. [Enzyme]-cysteine + L-Cysteine <=> [Enzyme]-S-sulfanylcysteine + L-Alanine (R07460, EC 2.8.1.7). Catalysed by cysteine desulfurase: Q7S_04950, Q7S_25856.
* Octanoic acid => [Lipoyl-carrier protein E2]-N6-octanoyl-L-lysine. ATP + Octanoic acid + Lipoyl-carrier protein E2 <=> [Lipoyl-carrier protein E2]-N6-octanoyl-L-lysine + AMP + Diphosphate (R12429, EC 6.3.1.20). Catalysed by lipoate---protein ligase: lplA (Q7S_14015).
* 7,8-Dihydrobiopterin => Tetrahydrobiopterin. Tetrahydrobiopterin + NADP+ <=> 7,8-Dihydrobiopterin + NADPH + H+ (R11765, EC 1.5.1.3). Catalysed by dihydrofolate reductase: folA.
* THF-polyglutamate <=> THF-polyglutamate. ATP + THF-polyglutamate(n) + L-Glutamate <=> ADP + Orthophosphate + THF-polyglutamate(n+1) (R04241, EC 6.3.2.17). Catalysed by dihydrofolate synthase / folylpolyglutamate synthase: Q7S_05905.

## Other genes on the map
* Q7S_02485: Sterol-binding domain-containing protein [K24843]

## Modules complete in this genome
* Riboflavin biosynthesis, plants and bacteria, GTP => riboflavin/FMN/FAD (M00125)
* Tetrahydrofolate biosynthesis, GTP => THF (M00126)
* Thiamine biosynthesis, prokaryotes, AIR (+ DXP/tyrosine) => TMP/TPP (M00127)
* Adenine ribonucleotide biosynthesis, IMP => ADP,ATP (M00049)
* De novo pyrimidine biosynthesis, glutamine (+ PRPP) => UMP (M00051)
* Pyrimidine ribonucleotide biosynthesis, UMP => UDP/UTP,CDP/CTP (M00052)
* NAD biosynthesis, aspartate => quinolinate => NAD (M00115)
* Menaquinone biosynthesis, chorismate (+ polyprenyl-PP) => menaquinol (M00116)
* Ubiquinone biosynthesis, prokaryotes, chorismate (+ polyprenyl-PP) => ubiquinol (M00117)
* Glutathione biosynthesis, glutamate => glutathione (M00118)
* Pantothenate biosynthesis, valine/L-aspartate => pantothenate (M00119)
* Coenzyme A biosynthesis, pantothenate => CoA (M00120)
* Heme biosynthesis, plants and bacteria, glutamate => heme (M00121)
* Biotin biosynthesis, pimeloyl-ACP/CoA => biotin (M00123)
* Siroheme biosynthesis, glutamyl-tRNA => siroheme (M00846)
* Lipoic acid biosynthesis, plants and bacteria, octanoyl-ACP => dihydrolipoyl-E2/H (M00881)
* Molybdenum cofactor biosynthesis, GTP => molybdenum cofactor (M00880)
* Ubiquinone biosynthesis, O2-independent, prokaryotes, chorismate (+ polyprenyl-PP) => ubiquinol (M00989)
